Pathway: Efferocytosis - Pseudomonas sp. MM213
KEGG pathway psmd04148
Organism: Pseudomonas sp. MM213 (Prokaryotes > Bacteria > other Gammaproteobacteria > Pseudomonas)
The steps and any description are KEGG's general ones. This genome's genes are matched to them by orthology.
Only part of this genome's gene assignments is listed here.
Class: Cellular Processes > Transport and catabolism

Genes:
petA (K5R88_15705): ubiquinol-cytochrome c reductase iron-sulfur subunit [K00411; EC 7.1.1.8]
